One subsystem of Path2Models BMID000000141423, a genome-scale metabolic model of Vibrio cholerae IEC224: 21 reactions and 8 genes.
The model assigns no subsystems; reactions are grouped by the KEGG pathway of their KEGG reaction, so a group may be only a fragment of its pathway. Arrows are two-way because the pipeline did not curate directions.

1. (S)-3-Hydroxybutanoyl-CoA hydro-lyase, EC 4.2.1.-, 4.2.1.116, 4.2.1.17, 4.2.1.55
   H2O + crotonoyl-CoA(4-) <=> (S)-3-hydroxybutanoyl-CoA(4-)  (intracellular)
   Genes: O3Y_04860 or O3Y_13185

2. (S)-3-Hydroxybutanoyl-CoA:NAD+ oxidoreductase, EC 1.1.1.157, 1.1.1.211, 1.1.1.35
   H(+) + NADH(2-) + acetoacetyl-CoA(4-) <=> (S)-3-hydroxybutanoyl-CoA(4-) + NAD(+)  (intracellular)
   Genes: O3Y_04860 or O3Y_13185

3. (S)-3-Hydroxybutanoyl-CoA 3-epimerase, EC 5.1.2.3
   (R)-3-hydroxybutanoyl-CoA(4-) <=> (S)-3-hydroxybutanoyl-CoA(4-)  (intracellular)
   Genes: O3Y_04860 or O3Y_13185

4. (S)-hydroxyhexanoyl-CoA:NAD+ oxidoreductase, EC 1.1.1.211, 1.1.1.35
   H(+) + NADH(2-) + 3-oxohexanoyl-CoA <=> (S)-3-hydroxyhexanoyl-CoA + NAD(+)  (intracellular)
   Genes: O3Y_04860 or O3Y_13185

5. (S)-Hydroxyhexanoyl-CoA hydro-lyase, EC 4.2.1.-, 4.2.1.17, 4.2.1.74
   H2O + trans-hex-2-enoyl-CoA <=> (S)-3-hydroxyhexanoyl-CoA  (intracellular)
   Genes: O3Y_04860 or O3Y_13185

6. (S)-hydroxyoctanoyl-CoA:NAD+ oxidoreductase, EC 1.1.1.211, 1.1.1.35
   H(+) + NADH(2-) + 3-oxooctanoyl-CoA <=> (S)-3-hydroxyoctanoyl-CoA + NAD(+)  (intracellular)
   Genes: O3Y_04860 or O3Y_13185

7. (S)-Hydroxyoctanoyl-CoA hydro-lyase, EC 4.2.1.17, 4.2.1.74
   H2O + trans-oct-2-enoyl-CoA <=> (S)-3-hydroxyoctanoyl-CoA  (intracellular)
   Genes: O3Y_04860 or O3Y_13185

8. (S)-hydroxydecanoyl-CoA:NAD+ oxidoreductase, EC 1.1.1.211, 1.1.1.35
   H(+) + NADH(2-) + 3-oxodecanoyl-CoA <=> (S)-3-hydroxydecanoyl-CoA + NAD(+)  (intracellular)
   Genes: O3Y_04860 or O3Y_13185

9. (S)-Hydroxydecanoyl-CoA hydro-lyase, EC 4.2.1.17, 4.2.1.74
   H2O + trans-dec-2-enoyl-CoA <=> (S)-3-hydroxydecanoyl-CoA  (intracellular)
   Genes: O3Y_04860 or O3Y_13185

10. (S)-3-hydroxydodecanoyl-CoA:NAD+ oxidoreductase, EC 1.1.1.211, 1.1.1.35
   H(+) + NADH(2-) + 3-oxolauroyl-CoA <=> (S)-3-hydroxylauroyl-CoA + NAD(+)  (intracellular)
   Genes: O3Y_04860 or O3Y_13185

11. (S)-3-Hydroxydodecanoyl-CoA hydro-lyase, EC 4.2.1.17, 4.2.1.74
   H2O + trans-dodec-2-enoyl-CoA(4-) <=> (S)-3-hydroxylauroyl-CoA  (intracellular)
   Genes: O3Y_04860 or O3Y_13185

12. primary_alcohol:NAD+ oxidoreductase, EC 1.1.1.1, 1.1.1.71
   H(+) + NADH(2-) + aldehyde <=> NAD(+) + a primary alcohol  (intracellular)
   Genes: O3Y_09825

13. (S)-3-Hydroxytetradecanoyl-CoA:NAD+ oxidoreductase, EC 1.1.1.211, 1.1.1.35
   H(+) + NADH(2-) + 3-oxotetradecanoyl-CoA <=> (S)-3-hydroxytetradecanoyl-CoA + NAD(+)  (intracellular)
   Genes: O3Y_04860 or O3Y_13185

14. (S)-3-Hydroxytetradecanoyl-CoA hydro-lyase, EC 4.2.1.17, 4.2.1.74
   H2O + trans-tetradec-2-enoyl-CoA <=> (S)-3-hydroxytetradecanoyl-CoA  (intracellular)
   Genes: O3Y_04860 or O3Y_13185

15. Aldehyde:NAD+ oxidoreductase, EC 1.2.1.3, 1.2.1.5
   H2O + aldehyde + NAD(+) <=> 2 H(+) + NADH(2-) + fatty acid anion  (intracellular)
   Genes: O3Y_03810 or O3Y_08820

16. (S)-3-Hydroxyhexadecanoyl-CoA:NAD+ oxidoreductase, EC 1.1.1.211, 1.1.1.35
   H(+) + NADH(2-) + 3-oxopalmitoyl-CoA(4-) <=> NAD(+) + (S)-3-hydroxypalmitoyl-CoA  (intracellular)
   Genes: O3Y_04860 or O3Y_13185

17. (S)-3-Hydroxyhexadecanoyl-CoA hydro-lyase, EC 4.2.1.17, 4.2.1.74
   H2O + (E)-hexadec-2-enoyl-CoA <=> (S)-3-hydroxypalmitoyl-CoA  (intracellular)
   Genes: O3Y_04860 or O3Y_13185

18. cis,cis-3,6-Dodecadienoyl-CoA delta3-cis-delta2-trans-isomerase, EC 5.3.3.8
   trans,cis-Lauro-2,6-dienoyl-CoA <=> cis,cis-3,6-Dodecadienoyl-CoA  (intracellular)
   Genes: O3Y_04860 or O3Y_13185

19. butanoyl-CoA:acetyl-CoA C-butanoyltransferase, EC 2.3.1.155, 2.3.1.16, 2.3.1.9
   CoA + 3-oxohexanoyl-CoA <=> acetyl-CoA(4-) + butanoyl-CoA  (intracellular)
   Genes: O3Y_16768

20. Acetyl-CoA:acetyl-CoA C-acetyltransferase, EC 2.3.1.16, 2.3.1.9
   CoA + acetoacetyl-CoA(4-) <=> 2 acetyl-CoA(4-)  (intracellular)
   Genes: O3Y_16768

21. Palmitate:CoA ligase (AMP-forming), EC 6.2.1.12, 6.2.1.3
   diphosphate(3-) + AMP + palmitoyl-CoA <=> palmitate + CoA + ATP  (intracellular)
   Genes: O3Y_09585 or O3Y_11905

Subsystem: Fatty acid degradation